SRR9206027.asm1 (Gibbons-Lab/2021_microbiome_course_data): Fructose and mannose metabolism
Organism: an organism or community that the file does not name
8 reactions and 12 genes.
The model file names no subsystems; reactions are grouped by the subsystem or pathway that their identifiers have in BiGG, VMH, KEGG or MetaCyc, so a group may be only a fragment of its pathway.

1. A6PAG
   ATP + D-Galactose → ADP + D-Galactose 6-phosphate + H+  (cytosol)
   Genes: k141_103_99

2. A6PAG2
   ATP + Beta D-Galactose → ADP + D-Galactose 6-phosphate + H+  (cytosol)
   Genes: k141_103_99

3. CD6P
   CTP + D-Fructose 6-phosphate → CDP + D-Fructose 1,6-bisphosphate + H+  (cytosol)
   Genes: k141_25_119

4. D Fructose 1 phosphate D glyceraldehyde 3 phosphate lyase (FBA2), EC 4.1.2.13
   D-Fructose 1-phosphate ⇌ Dihydroxyacetone phosphate + D-Glyceraldehyde  (cytosol)
   Genes: k141_131_60

5. ID6P
   D-Fructose 6-phosphate + ITP → D-Fructose 1,6-bisphosphate + H+ + IDP  (cytosol)
   Genes: k141_25_119

6. Mannose 1 phosphate guanylyltransferase (MAN1PT), EC 2.7.7.13
   GTP + H+ + D-Mannose 1-phosphate → GDP-D-mannose + Diphosphate  (cytosol)
   Genes: k141_117_35 or k141_131_123 or k141_43_10 or k141_46_2 or k141_59_60 or k141_59_77

7. D sorbitol dehydrogenase  D fructose producing (SBTD_D2), EC 1.1.1.14, 1.1.1.15
   NAD+ + D-Sorbitol → D-Fructose + H+ + NADH  (cytosol)
   Genes: k141_118_147 or k141_162_62 or k141_19_84

8. UTP:D-fructose-6-phosphate 1-phosphotransferase EC:2.7.1.11 (r0191)
   D-Fructose 6-phosphate + UTP → D-Fructose 1,6-bisphosphate + H+ + UDP  (cytosol)
   Genes: k141_25_119

Genes: k141_103_99, k141_25_119, k141_131_60, k141_117_35, k141_131_123, k141_43_10, k141_46_2, k141_59_60, k141_59_77, k141_118_147, k141_162_62, k141_19_84